One subsystem of O_splanchnicus (behzadk/ParaGEM), a genome-scale metabolic model of an organism or community that the file does not name: 30 reactions and 18 genes.
The model file names no subsystems; reactions are grouped by the subsystem or pathway that their identifiers have in BiGG, VMH, KEGG or MetaCyc, so a group may be only a fragment of its pathway.

1. Calcium / sodium antiporter (1:1)
   Calcium [cytosol] + Sodium [periplasm] <=> Sodium [cytosol] + Calcium [periplasm]
   Genes: ADY34030_1

2. Chloride transport out via proton antiport (2:1) (periplasm)
   H+ [cytosol] + 2 Chloride [periplasm] => 2 Chloride [cytosol] + H+ [periplasm]
   Genes: ADY32080_1

3. Copper transport in via permease (no H+)
   Cu2+ [periplasm] => Cu2+ [cytosol]
   Genes: ADY32402_1

4. Iron (II) transport via ABC system (periplasm)
   ATP [cytosol] + H2O [cytosol] + Fe2+ [periplasm] => ADP [cytosol] + Fe2+ [cytosol] + H+ [cytosol] + Phosphate [cytosol]
   Genes: ADY32434_1

5. Iron (+2) transport in via permease (no H+)
   Fe2+ [periplasm] => Fe2+ [cytosol]
   Genes: ADY32402_1

6. Fe-enterobactin transport via ABC system (periplasm), EC 3.6.3.34
   ATP [cytosol] + H2O [cytosol] + Fe-enterobactin [periplasm] => ADP [cytosol] + Fe-enterobactin [cytosol] + H+ [cytosol] + Phosphate [cytosol]

7. Fe-enterobactin reduction (Fe(III)-unloading)
   FADH2 + 2 Fe-enterobactin => 2 Enterochelin + FAD + 2 Fe2+ + 2 H+  (cytosol)

8. Enterochelin transport (secretion periplasm)
   Enterochelin [periplasm] + H+ [periplasm] => H+ [cytosol] + Enterochelin [extracellular space]
   Genes: ADY33773_1

9. Magnesium (Mg+2) ABC transporter (ubtake, periplasm), EC 3.6.3.2
   ATP [cytosol] + H2O [cytosol] + Magnesium [periplasm] => ADP [cytosol] + H+ [cytosol] + Magnesium [cytosol] + Phosphate [cytosol]
   Genes: ADY31264_1 or ADY32867_1

10. Nitrious oxide transport (diffusion)
   Nitrous oxide [periplasm] <=> Nitrous oxide [cytosol]
   Genes: none (spontaneous)

11. Sodium transport out via proton antiport (cytoplasm to periplasm)
   Sodium [cytosol] + H+ [periplasm] => H+ [cytosol] + Sodium [periplasm]
   Genes: ADY32143_1 or ADY33141_1 or ADY34333_1

12. Ammonia reversible transport (periplasm)
   Ammonium [periplasm] <=> Ammonium [cytosol]
   Genes: none (spontaneous)

13. Phosphate transport via ABC system (uptake, periplasm), EC 3.6.3.27
   ATP [cytosol] + H2O [cytosol] + Phosphate [periplasm] => ADP [cytosol] + H+ [cytosol] + 2 Phosphate [cytosol]
   Genes: ADY33022_1 and ADY33023_1 and ADY33024_1 and ADY33025_1

14. Salmochelin S4 Fe III transport via ABC system periplasm
   ATP [cytosol] + H2O [cytosol] + Salmochelin-S4-Fe-III [periplasm] => ADP [cytosol] + H+ [cytosol] + Phosphate [cytosol] + Salmochelin-S4-Fe-III [cytosol]

15. Salmochelin S4 Fe III reduction Fe III unloading
   FADH2 + 2 Salmochelin-S4-Fe-III => FAD + 2 Fe2+ + 2 H+ + 2 Salmochelin-S4  (cytosol)

16. Salmochelin S4 transport secretion periplasm
   H+ [periplasm] + Salmochelin-S4 [periplasm] => H+ [cytosol] + Salmochelin-S4 [extracellular space]

17. Sulfate transport in via proton symport (periplasm to cytoplasm)
   H+ [periplasm] + Sulfate [periplasm] => H+ [cytosol] + Sulfate [cytosol]

18. Cadmium (Cd+2) transport out via proton antiport (periplasm)
   Cadmium [cytosol] + H+ [periplasm] => H+ [cytosol] + Cadmium [periplasm]
   Genes: ADY32079_1 or ADY33528_1

19. Cadmium (+2) transport in via permease (no H+)
   Cadmium [periplasm] => Cadmium [cytosol]
   Genes: ADY32402_1

20. Cobalt (Co+2) transport out via proton antiport (periplasm)
   Co2+ [cytosol] + H+ [periplasm] => H+ [cytosol] + Co2+ [periplasm]
   Genes: ADY32079_1 or ADY33528_1

21. Cobalt transport in via permease (no H+)
   Co2+ [periplasm] => Co2+ [cytosol]
   Genes: ADY32402_1

22. Potassium transport in via proton symport (periplasm)
   H+ [periplasm] + Potassium [periplasm] => H+ [cytosol] + Potassium [cytosol]
   Genes: ADY32865_1

23. Potassium transport out via proton antiport (periplasm)
   Potassium [cytosol] + H+ [periplasm] => H+ [cytosol] + Potassium [periplasm]
   Genes: ADY32143_1

24. Manganese (Mn+2) transport out via proton antiport (periplasm)
   Mn2+ [cytosol] + H+ [periplasm] => H+ [cytosol] + Mn2+ [periplasm]
   Genes: ADY32079_1 or ADY33528_1

25. Manganese transport in via permease (no H+)
   Mn2+ [periplasm] => Mn2+ [cytosol]
   Genes: ADY32402_1

26. Nickle (Ni+2) transport out via proton antiport (periplasm)
   Nickel [cytosol] + H+ [periplasm] => H+ [cytosol] + Nickel [periplasm]
   Genes: ADY32079_1 or ADY33528_1

27. Nickel (+2) transport in via permease (no H+)
   Nickel [periplasm] => Nickel [cytosol]

28. Zinc (Zn+2) ABC transporter, efflux (periplasm), EC 3.6.3.5
   ATP [cytosol] + H2O [cytosol] + Zinc [cytosol] => ADP [cytosol] + H+ [cytosol] + Phosphate [cytosol] + Zinc [periplasm]
   Genes: ADY33073_1

29. Zinc transport in via permease (no H+)
   Zinc [periplasm] => Zinc [cytosol]
   Genes: ADY32402_1

30. Zinc (Zn+2) transport out via proton antiport (periplasm)
   Zinc [cytosol] + H+ [periplasm] => H+ [cytosol] + Zinc [periplasm]
   Genes: ADY32079_1 or ADY33528_1

Genes: ADY34030_1, ADY32079_1, ADY33528_1, ADY32402_1, ADY32080_1, ADY32434_1, ADY33773_1, ADY32865_1, ADY32143_1, ADY31264_1, ADY32867_1, ADY33141_1, ADY34333_1, ADY33022_1, ADY33023_1, ADY33024_1, ADY33025_1, ADY33073_1

Subsystem: Inorganic Ion Transport and Metabolism